1950378.0 (lanl/friendlyNets): Folate biosynthesis
Organism: Bacteroidales bacterium UBA1176
13 reactions and 11 genes.
The model file names no subsystems; reactions are grouped by the subsystem or pathway that their identifiers have in BiGG, VMH, KEGG or MetaCyc, so a group may be only a fragment of its pathway.

reaction | equation | compartment | EC | gene rule | PMID
5,6,7,8-tetrahydrobiopterin:NAD+ oxidoreductase | Dihydrobiopterin + NADH + H+ <=> Tetrahydrobiopterin + NAD | cytosol | 1.5.1.34, 1.6.99.7 | MDA3823932.1 | -
5,6,7,8-tetrahydrobiopterin:NADP+ oxidoreductase | NADPH + H+ + Dihydrobiopterin <=> NADP + Tetrahydrobiopterin | cytosol | 1.5.1.34 | MDA3823932.1 | -
chorismate:L-glutamine aminotransferase | L-Glutamine + Chorismate <=> ADC + L-Glutamate | cytosol | 2.6.1.85 | MDA3824210.1 | -
GTP 8,9-hydrolase | H2O + GTP => Formamidopyrimidine nucleoside triphosphate | cytosol | 3.5.4.16 | MDA3822970.1 | -
formamidopyrimidine nucleoside triphosphate amidohydrolase | Formamidopyrimidine nucleoside triphosphate + H2O <=> 2,5-Diaminopyrimidine nucleoside triphosphate + Formate + H+ | cytosol | 3.5.4.16 | MDA3822970.1 | -
2,5-Diaminopyrimidine nucleoside triphosphate mutase | 2,5-Diaminopyrimidine nucleoside triphosphate <=> 2,5-Diamino-6-(5'-triphosphoryl-3',4'-trihydroxy-2'-oxopentyl)- amino-4-oxopyrimidine | cytosol | 3.5.4.16 | MDA3822970.1 or MDA3822086.1 | -
2-Amino-4-hydroxy-6-(erythro-1,2,3-trihydroxypropyl) dihydropteridine triphosphate hydrolase | 2,5-Diamino-6-(5'-triphosphoryl-3',4'-trihydroxy-2'-oxopentyl)- amino-4-oxopyrimidine => 7,8-Dihydroneopterin 3'-triphosphate + H2O | cytosol | 3.5.4.16 | MDA3822970.1 or MDA3823194.1 | -
2-amino-4-hydroxy-6-(erythro-1,2,3-trihydroxypropyl) dihydropteridine triphosphate lyase | 7,8-Dihydroneopterin 3'-triphosphate <=> 6-Pyruvoyltetrahydropterin + Triphosphate | cytosol | 4.2.3.12 | MDA3822946.1 | -
2-Amino-4-hydroxy-6-(erythro-1,2,3-trihydroxypropyl) dihydropteridine triphosphate phosphohydrolase (alkaline optimum) | 3 H2O + 7,8-Dihydroneopterin 3'-triphosphate => 3 Phosphate + 3 H+ + Dihydroneopterin | cytosol | 3.1.3.1 | MDA3821247.1 or MDA3823014.1 | -
2-amino-4-hydroxy-6-(D-erythro-1,2,3-trihydroxypropyl)-7,8-dihydropteridine glycolaldehyde-lyase | Dihydroneopterin <=> Glycolaldehyde + 6-hydroxymethyl dihydropterin | cytosol | 4.1.2.25 | MDA3821594.1 | -
ATP:2-amino-4-hydroxy-6-hydroxymethyl-7,8-dihydropteridine 6'-pyrophosphotransferase | ATP + 6-hydroxymethyl dihydropterin => AMP + H+ + 2-Amino-4-hydroxy-6-hydroxymethyl-7-8-dihydropteridinediphosphate | cytosol | 2.7.6.3 | MDA3822023.1 | -
2-amino-4-hydroxy-6-hydroxymethyl-7,8-dihydropteridine-diphosphate:4-aminobenzoate 2-amino-4-hydroxydihydropteridine-6-methenyltransferase | ABEE + 2-Amino-4-hydroxy-6-hydroxymethyl-7-8-dihydropteridinediphosphate => PPi + H+ + Dihydropteroate | cytosol | 2.5.1.15 | MDA3822023.1 or MDA3822858.1 | -
2-amino-4-hydroxy-6-hydroxymethyl-7,8-dihydropteridine:4-aminobenzoate 2-amino-4-hydroxydihydropteridine-6-methenyltransferase | ABEE + 6-hydroxymethyl dihydropterin <=> H2O + Dihydropteroate | cytosol | 2.5.1.15 | MDA3822023.1 or MDA3822858.1 | -

Genes: MDA3822023.1, MDA3822858.1, MDA3821594.1, MDA3822970.1, MDA3823194.1, MDA3822086.1, MDA3822946.1, MDA3821247.1, MDA3823014.1, MDA3823932.1, MDA3824210.1